SRR9274978.asm1 (Gibbons-Lab/2021_microbiome_course_data): Methylglyoxal Metabolism
Organism: an organism or community that the file does not name
4 reactions and 7 genes.
The model file names no subsystems; reactions are grouped by the subsystem or pathway that their identifiers have in BiGG, VMH, KEGG or MetaCyc, so a group may be only a fragment of its pathway.

1. Methylglyoxal synthase, EC 4.2.3.3
   Dihydroxyacetone phosphate → Methylglyoxal + Phosphate  (cytosol)
   Genes: k141_108_15 (can also be spontaneous)

2. Aldose reductase (methylglyoxal), EC 1.1.1.-
   H+ + Methylglyoxal + NADPH → Acetol cytosol + NADP+  (cytosol)
   Genes: k141_100_12 or k141_100_286 or k141_104_111 or k141_105_97 or k141_108_572

3. D-Lactaldehyde:NAD+ 1-oxidoreductase, EC 1.1.1.78, 1.1.1.79
   H+ + Methylglyoxal + NADH → D-Lactaldehyde + NAD+  (cytosol)
   Genes: k141_105_97 or k141_108_572

4. Lacaldehyde reductase (R-propane-1,2-diol forming), EC 1.1.1.77
   H+ + D-Lactaldehyde + NADH ⇌ (R)-Propane-1,2-diol + NAD+  (cytosol)
   Genes: k141_105_97 or k141_108_49

Genes: k141_100_12, k141_100_286, k141_104_111, k141_105_97, k141_108_572, k141_108_49, k141_108_15